Organism: Saccharomyces cerevisiae
Category: Metabolic

## Description
The biosynthesis of cardiolipin (CL) begins in the endoplasmic reticulum. Glycerone phosphate interacts with an NADPH resulting in the release of NADP and glycerol 3-phosphate. Glycerol 3-phosphate reacts with glycerol-3-phosphate O-acyltransferase resulting in the release of 1-acyl-sn-glycerol 3-phosphate (lysophosphatidic acid or LysoPA). The resulting compound reacts with an acyl-CoA via lysophosphatidate acyltransferase, resulting in the release of a phosphatidic acid (PA or 1,2-diacyl-sn-glycerol 3-phosphate). Phosphatidic acid is transported to the mitochondrial outer membrane. Once in, it gets transported into the mitochondrial inner membrane. The phosphatidic acid reacts with cytidine triphosphate through a phosphatidate cytidyltransferase resulting in the release of a CDP-diacylglycerol (CDP-DG). The resulting compound reacts with a glycerol 3-phosphate through a CDP-diacylglycerol-glycerol-3-phosphate 3-phosphatidyltransferase resulting in the release of cytidine monophosphate and phosphatidylglycerophosphate (PGP). PGP reacts with phosphatidylglycerophosphatase GEP4 resulting in the release of phosphatidylglycerol (PG). PG reacts with a CDP-DG through a cardiolipin synthase resulting in the release of CL and cytidine monophosphate. Cardiolipin remodelling begins with the removal of an acyl chain to form 1-monolysocardiolipin (1-MLCL) via the lipase Cld1p. This is followed by the enzyme Taz1p transferring an acyl chain from a phospholipid (e.g. phosphatidylcholine) to reform cardiolipin.

## Reactions
1. Hydrogen Ion + Glycerone phosphate + NADPH => NADP + Glycerol 3-phosphate
2. (2E)-Hexadecenoyl-CoA + Glycerol 3-phosphate => Coenzyme A + 1-palmitoylglycerol 3-phosphate; enzyme: Glycerol-3-phosphate O-acyltransferase (GPT2, SCT1)
3. Palmityl-CoA + 1-palmitoylglycerol 3-phosphate => Coenzyme A + PA(12:0/12:0); enzyme: oleoyl-CoA: lysophosphatidate acyltransferase (LOA1, ALE1, TGL4, SLC1, TGL5)
4. Transport: PA(12:0/12:0) [Endoplasmic Reticulum] => PA(12:0/12:0) [Mitochondrial Outer Membrane]; transporter: ERMES COMPLEX (MMM1, MDM12, MDM10, MDM34)
5. Transport: PA(12:0/12:0) [Mitochondrial Outer Membrane] => PA(12:0/12:0) [Inner Membrane]; transporter: Ups1/Mdm35p heterodimer (UPS1, MDM35)
6. Cytidine triphosphate + Hydrogen Ion + PA(12:0/12:0) => CDP-DG(12:0/12:0) + Pyrophosphate; enzyme: Phosphatidate cytidylyltransferase (CDS1, TAM41); EC 2.7.7.41
7. CDP-DG(12:0/12:0) + Glycerol 3-phosphate => Cytidine monophosphate + PGP(12:0/12:0) + Hydrogen Ion; enzyme: CDP-diacylglycerol--glycerol-3-phosphate 3-phosphatidyltransferase (PGS1); EC 2.7.8.5
8. Water + PGP(12:0/12:0) => PG(12:0/12:0) + Phosphate; enzyme: Phosphatidylglycerophosphatase GEP4, mitochondrial (GEP4); EC 3.1.3.27
9. PG(12:0/12:0) + CDP-DG(18:1(11Z)/28:0) => Cytidine monophosphate + Hydrogen Ion + CL(12:0/12:0/18:1(11Z)/28:0); enzyme: Cardiolipin synthase (CMP-forming) (CRD1); EC 2.7.8.41
10. CL(12:0/12:0/18:1(11Z)/28:0) => CL(12:0/12:0/18:1(11Z)/28:0) (the change is not specified)
11. CL(12:0/12:0/18:1(11Z)/28:0) => 1-MLCL(0:0/16:0/16:0/16:0); enzyme: lipase Cldp1 (CENPK1137D_3078)
12. 1-MLCL(0:0/16:0/16:0/16:0) => 2-MLCL(16:0/16:0/16:0/0:0)
13. 2-MLCL(16:0/16:0/16:0/0:0) => 2-MLCL(16:0/16:0/16:0/0:0) (the change is not specified)
14. 2-MLCL(16:0/16:0/16:0/0:0) => CL(12:0/12:0/18:1(11Z)/28:0); enzyme: transacylase Taz1p (CENPK1137D_1833)

## Proteins
Glycerol-3-phosphate O-acyltransferase 2 (GPT2, P36148); Glycerol-3-phosphate O-acyltransferase 1 (SCT1, P32784); acyl-CoA:lyso-phospholipid acyltransferase (ALE1, Q08548); Probable 1-acyl-sn-glycerol-3-phosphate acyltransferase (SLC1, P33333); Lipase 4 (TGL4, P36165); Lysophosphatidic acid:oleoyl-CoA acyltransferase 1 (LOA1, Q06508); Lipase 5 (TGL5, Q12043); CDP-diacylglycerol--glycerol-3-phosphate 3-phosphatidyltransferase (PGS1, P25578); Phosphatidate cytidylyltransferase, mitochondrial (TAM41, P53230); Phosphatidylglycerophosphatase GEP4, mitochondrial (GEP4, P38812); Protein UPS1, mitochondrial (UPS1, Q05776); Mitochondrial distribution and morphology protein 34 (MDM34, P53083); Phosphatidate cytidylyltransferase (CDS1, P38221); Mitochondrial distribution and morphology protein 35 (MDM35, O60200); Maintenance of mitochondrial morphology protein 1 (MMM1, P41800); Mitochondrial distribution and morphology protein 10 (MDM10, P18409); Mitochondrial distribution and morphology protein 12 (MDM12, Q92328); Cardiolipin synthase (CMP-forming) (CRD1, Q07560); lipase Cldp1 (CENPK1137D_3078, N1P9W4); transacylase Taz1p (CENPK1137D_1833, N1NWI7)

## Metabolites
(2E)-Hexadecenoyl-CoA; 1-MLCL(0:0/16:0/16:0/16:0); 1-palmitoylglycerol 3-phosphate; 2-MLCL(16:0/16:0/16:0/0:0); CDP-DG(12:0/12:0); CDP-DG(18:1(11Z)/28:0); CL(12:0/12:0/18:1(11Z)/28:0); Coenzyme A; Cytidine monophosphate; Cytidine triphosphate; Glycerol 3-phosphate; Glycerone phosphate; Hydrogen Ion; NADP; NADPH; PA(12:0/12:0); PG(12:0/12:0); PGP(12:0/12:0); Palmityl-CoA; Phosphate; Pyrophosphate; Water

Pathway: Cardiolipin Biosynthesis CL(12:0/12:0/18:1(11Z)/28:0) (SMP0005234, PW006032)